# Cardiolipin Biosynthesis CL(14:0/15:0/i-21:0/i-22:0) (PW201343)

Organism: Homo sapiens
Category: Metabolic

## Summary
Cardiolipin (CL) is an important component of the inner mitochondrial membrane where it constitutes about 20% of the total lipid composition. It is essential for the optimal function of numerous enzymes that are involved in mitochondrial energy metabolism (Wikipedia). Cardiolipin biosynthesis occurs mainly in the mitochondria, but there also exists an alternative synthesis route for CDP-diacylglycerol that takes place in the endoplasmic reticulum. This second route may supplement this pathway. All membrane-localized enzymes are coloured dark green in the image. First, dihydroxyacetone phosphate (or glycerone phosphate) from glycolysis is used by the cytosolic enzyme glycerol-3-phosphate dehydrogenase [NAD(+)] to synthesize sn-glycerol 3-phosphate. Second, the mitochondrial outer membrane enzyme glycerol-3-phosphate acyltransferase esterifies an acyl-group to the sn-1 position of sn-glycerol 3-phosphate to form 1-acyl-sn-glycerol 3-phosphate (lysophosphatidic acid or LPA). Third, the enzyme 1-acyl-sn-glycerol-3-phosphate acyltransferase converts LPA into phosphatidic acid (PA or 1,2-diacyl-sn-glycerol 3-phosphate) by esterifying an acyl-group to the sn-2 position of the glycerol backbone. PA is then transferred to the inner mitochondrial membrane to continue cardiolipin synthesis. Fourth, magnesium-dependent phosphatidate cytidylyltransferase catalyzes the conversion of PA into CDP-diacylglycerol. Fifth, CDP-diacylglycerol--glycerol-3-phosphate 3-phosphatidyltransferase synthesizes phosphatidylglycerophosphate (PGP). Sixth, phosphatidylglycerophosphatase and protein-tyrosine phosphatase dephosphorylates PGP to form phosphatidylglycerol (PG). Last, cardiolipin synthase catalyzes the synthesis of cardiolipin by transferring a phosphatidyl group from a second CDP-diacylglycerol to PG. It requires a divalent metal cation cofactor.

## Reactions among these elements
1. Dihydroxyacetone phosphate + NADH => Glycerol 3-phosphate + NAD; enzyme: Glycerol-3-phosphate dehydrogenase [NAD(+)], cytoplasmic (GPD1)
2. CDP-DG(14:0/15:0) + Glycerol 3-phosphate => PGP(14:0/15:0) + Cytidine monophosphate; enzyme: CDP-diacylglycerol--glycerol-3-phosphate 3-phosphatidyltransferase, mitochondrial
3. Tetradecanoyl-CoA  + Glycerol 3-phosphate => Coenzyme A + LysoPA(14:0/0:0); enzyme: Glycerol-3-phosphate acyltransferase (GPAM), glycerol-3-phosphate acyltransferase
4. LysoPA(14:0/0:0) + Pentadecanoyl-CoA => Coenzyme A + PA(14:0/15:0); enzyme: 1-Acyl-sn-glycerol-3-phosphate acyltransferase epsilon

## Proteins
Glycerol-3-phosphate dehydrogenase [NAD(+)], cytoplasmic (GPD1, P21695); 1-Acyl-sn-glycerol-3-phosphate acyltransferase epsilon (AGPAT5, Q9NUQ2); Phosphatidate cytidylyltransferase 2 (CDS2, O95674); CDP-diacylglycerol--glycerol-3-phosphate 3-phosphatidyltransferase, mitochondrial (PGS1, Q32NB8); Phosphatidylglycerophosphatase and protein-tyrosine phosphatase 1 (PTPMT1, Q8WUK0); Cardiolipin synthase (CRLS1, Q9UJA2); Glycerol-3-phosphate acyltransferase

## Genes in the diagram
GPAM

## Metabolites
CDP-DG(14:0/15:0); CDP-DG(i-21:0/i-22:0); Coenzyme A; Cytidine monophosphate; Cytidine triphosphate; Dihydroxyacetone phosphate; Glycerol 3-phosphate; Hydrogen Ion; LysoPA(14:0/0:0); NAD; NADH; PA(14:0/15:0); Pentadecanoyl-CoA; PG(16:0/16:0); PGP(14:0/15:0); Phosphate; Pyrophosphate; Tetradecanoyl-CoA ; Water

## References
PMID 16678169, PMID 21173190, PMID 22409430, PMID 16460752